# Nucleotide metabolism - Maniola jurtina (meadow brown)
KEGG pathway mju01232
Organism: Maniola jurtina (meadow brown) (Eukaryotes > Animals > Insects > Lepidoptera)
Genes are placed on KEGG's reference pathway by orthology. The organism may not use every step.
Class: Pathway map

## Deoxyribonucleotide biosynthesis, ADP/GDP/CDP/UDP => dATP/dGTP/dCTP/dUTP (module M00053, complete in this genome)
Step 1: ADP => dADP. dADP + Thioredoxin disulfide + H2O <=> Thioredoxin + ADP (R02017, EC 1.17.4.1). Catalysed by ribonucleoside-diphosphate reductase subunit M1: RnrL (123869539); ribonucleoside-diphosphate reductase subunit M2: RnrS (123874593).
Step 2: dADP <=> dATP. ATP + dADP <=> ADP + dATP (R01137, EC 2.7.4.6). Catalysed by nucleoside-diphosphate kinase: awd (123864969), 123874103, nmdyn-D7 (123876022), 123876053.
Step 3: New starting compound: GDP => dGDP. dGDP + Thioredoxin disulfide + H2O <=> GDP + Thioredoxin (R02019, EC 1.17.4.1). Catalysed by ribonucleoside-diphosphate reductase subunit M1: RnrL; ribonucleoside-diphosphate reductase subunit M2: RnrS.
Step 4: dGDP <=> dGTP. ATP + dGDP <=> ADP + dGTP (R01857, EC 2.7.4.6). Catalysed by nucleoside-diphosphate kinase: awd, 123874103, nmdyn-D7, 123876053.
Step 5: New starting compound: CDP => dCDP. dCDP + Thioredoxin disulfide + H2O <=> Thioredoxin + CDP (R02024, EC 1.17.4.1). Catalysed by ribonucleoside-diphosphate reductase subunit M1: RnrL; ribonucleoside-diphosphate reductase subunit M2: RnrS.
Step 6: dCDP <=> dCTP. ATP + dCDP <=> ADP + dCTP (R02326, EC 2.7.4.6). Catalysed by nucleoside-diphosphate kinase: awd, 123874103, nmdyn-D7, 123876053.
Step 7: New starting compound: UDP <=> dUDP. dUDP + Thioredoxin disulfide + H2O <=> Thioredoxin + UDP (R02018, EC 1.17.4.1). Catalysed by ribonucleoside-diphosphate reductase subunit M1: RnrL; ribonucleoside-diphosphate reductase subunit M2: RnrS.
Step 8: dUDP <=> dUTP. ATP + dUDP <=> ADP + dUTP (R02331, EC 2.7.4.6). Catalysed by nucleoside-diphosphate kinase: awd, 123874103, nmdyn-D7, 123876053.

## Adenine ribonucleotide degradation, AMP => Urate (module M00958, complete in this genome)
Step 1: AMP => IMP. AMP + H2O <=> IMP + Ammonia (R00181, EC 3.5.4.6). Catalysed by AMP deaminase: 123874936, 123874939.
Step 2: IMP => Inosine. IMP + H2O <=> Inosine + Orthophosphate (R01126, EC 3.1.3.5). Catalysed by 5'-nucleotidase: 123865071, Nt5b (123870388).
Step 3: From the substrate of step 1: AMP => Adenosine. AMP + H2O <=> Adenosine + Orthophosphate (R00183, EC 3.1.3.5). Catalysed by 5'-nucleotidase: 123865071, Nt5b.
Step 4: Adenosine => Inosine. Adenosine + H2O <=> Inosine + Ammonia (R01560, EC 3.5.4.4). Catalysed by adenosine deaminase CECR1: 123870841, 123870842, 123870880.
Step 5: Inosine <=> Hypoxanthine. Inosine + Orthophosphate <=> Hypoxanthine + alpha-D-Ribose 1-phosphate (R01863, EC 2.4.2.1). Catalysed by purine-nucleoside phosphorylase: 123867959.
Step 6: Hypoxanthine => Xanthine. Hypoxanthine + NAD+ + H2O <=> Xanthine + NADH + H+ (R01768, EC 1.17.1.4). Catalysed by xanthine dehydrogenase/oxidase: ry (123869419), Xdh2 (123869421), 123872921, 123872923, 123873115, 123873116, 123873117, 123873118, 123873119, 123873120, 123873121, 123873139, 123873140, 123873263, 123873299, 123873431. Alternatively: Hypoxanthine + Oxygen + H2O <=> Xanthine + Hydrogen peroxide (R01769, EC 1.17.3.2). Catalysed by xanthine dehydrogenase/oxidase: ry, Xdh2, 123872921, 123872923, 123873115, 123873116, 123873117, 123873118, 123873119, 123873120, 123873121, 123873139, 123873140, 123873263, 123873299, 123873431.
Step 7: Xanthine => Urate. Xanthine + NAD+ + H2O <=> Urate + NADH + H+ (R02103, EC 1.17.1.4). Catalysed by xanthine dehydrogenase/oxidase: ry, Xdh2, 123872921, 123872923, 123873115, 123873116, 123873117, 123873118, 123873119, 123873120, 123873121, 123873139, 123873140, 123873263, 123873299, 123873431. Alternatively: Xanthine + H2O + Oxygen <=> Urate + Hydrogen peroxide (R02107, EC 1.17.3.2). Catalysed by xanthine dehydrogenase/oxidase: ry, Xdh2, 123872921, 123872923, 123873115, 123873116, 123873117, 123873118, 123873119, 123873120, 123873121, 123873139, 123873140, 123873263, 123873299, 123873431.

## Pyrimidine deoxyribonucleotide biosynthesis, UDP => dTTP (module M00938, complete in this genome)
Step 1: UDP <=> dUDP. Reaction R02018 (RnrL, RnrS), as in step 7 of module M00053.
Step 2: dUDP <=> dUTP. Reaction R02331 (awd, 123874103, nmdyn-D7, 123876053), as in step 8 of module M00053.
Step 3: dUTP => dUMP. dUTP + H2O <=> dUMP + Diphosphate (R02100, EC 3.6.1.23). Catalysed by dUTP diphosphatase: dUTPase (123876754).
Step 4: dUMP => dTMP. dUMP + 5,10-Methylenetetrahydrofolate <=> Dihydrofolate + dTMP (R02101, EC 2.1.1.45). Catalysed by thymidylate synthase: Tyms (123866287).
Step 5: dTMP => dTDP. ATP + dTMP <=> ADP + dTDP (R02094, EC 2.7.4.9). Catalysed by dTMP kinase: 123871979.
Step 6: dTDP <=> dTTP. ATP + dTDP <=> ADP + dTTP (R02093, EC 2.7.4.6). Catalysed by nucleoside-diphosphate kinase: awd, 123874103, nmdyn-D7, 123876053.

## Adenine ribonucleotide biosynthesis, IMP => ADP,ATP (module M00049, complete in this genome)
Step 1: IMP => N6-(1,2-Dicarboxyethyl)-AMP. GTP + IMP + L-Aspartate <=> GDP + Orthophosphate + N6-(1,2-Dicarboxyethyl)-AMP (R01135, EC 6.3.4.4). Catalysed by adenylosuccinate synthase: Adss (123874811).
Step 2: N6-(1,2-Dicarboxyethyl)-AMP => AMP. N6-(1,2-Dicarboxyethyl)-AMP <=> Fumarate + AMP (R01083, EC 4.3.2.2). Catalysed by adenylosuccinate lyase: Adsl (123872039).
Step 3: AMP <=> ADP. ATP + AMP <=> 2 ADP (R00127, EC 2.7.4.3). Catalysed by adenylate kinase: 123866560, Ak1 (123866621), Ak2 (123875212); adenylate kinase: Ak6 (123871010). Alternatively: Nucleoside triphosphate + AMP <=> NDP + ADP (R00333, EC 2.7.4.10). Catalysed by nucleoside-triphosphate--adenylate kinase: Ak3 (123881292).
Step 4: ADP <=> ATP. ATP + NDP <=> ADP + Nucleoside triphosphate (R00331, EC 2.7.4.6). Catalysed by nucleoside-diphosphate kinase: awd, 123874103, nmdyn-D7, 123876053.

## Guanine ribonucleotide biosynthesis, IMP => GDP,GTP (module M00050, complete in this genome)
Step 1: IMP => Xanthosine 5'-phosphate. IMP + NAD+ + H2O <=> Xanthosine 5'-phosphate + NADH + H+ (R01130, EC 1.1.1.205). Catalysed by IMP dehydrogenase: ras (123865995).
Step 2: Xanthosine 5'-phosphate => GMP. ATP + Xanthosine 5'-phosphate + Ammonia <=> AMP + Diphosphate + GMP (R01230, EC 6.3.5.2). Catalysed by GMP synthase (glutamine-hydrolysing): bur (123874066). Alternatively: ATP + Xanthosine 5'-phosphate + L-Glutamine + H2O <=> AMP + Diphosphate + GMP + L-Glutamate (R01231, EC 6.3.5.2). Catalysed by GMP synthase (glutamine-hydrolysing): bur.
Step 3: GMP <=> GDP. ATP + GMP <=> ADP + GDP (R00332, EC 2.7.4.8). Catalysed by guanylate kinase: 123877686.
Step 4: GDP <=> GTP. ATP + GDP <=> ADP + GTP (R00330, EC 2.7.4.6). Catalysed by nucleoside-diphosphate kinase: awd, 123874103, nmdyn-D7, 123876053.

## Pyrimidine ribonucleotide biosynthesis, UMP => UDP/UTP,CDP/CTP (module M00052, complete in this genome)
Step 1: UMP <=> UDP. ATP + UMP <=> ADP + UDP (R00158, EC 2.7.4.14). Catalysed by UMP-CMP kinase: Dak1 (123876001).
Step 2: UDP <=> UTP. ATP + UDP <=> ADP + UTP (R00156, EC 2.7.4.6). Catalysed by nucleoside-diphosphate kinase: awd, 123874103, nmdyn-D7, 123876053.
Step 3: UTP => CTP. ATP + UTP + Ammonia <=> ADP + Orthophosphate + CTP (R00571, EC 6.3.4.2). Catalysed by CTP synthase: Ctps (123867559). Alternatively: ATP + UTP + L-Glutamine + H2O <=> ADP + Orthophosphate + CTP + L-Glutamate (R00573, EC 6.3.4.2). Catalysed by CTP synthase: Ctps.
Step 4: CTP <=> CDP. ATP + CDP <=> ADP + CTP (R00570, EC 2.7.4.6). Catalysed by nucleoside-diphosphate kinase: awd, 123874103, nmdyn-D7, 123876053.

## Guanine ribonucleotide degradation, GMP => Urate (module M00959, complete in this genome)
Step 1: GMP => Guanosine. GMP + H2O <=> Guanosine + Orthophosphate (R01227, EC 3.1.3.5). Catalysed by 5'-nucleotidase: 123865071, Nt5b.
Step 2: Guanosine <=> Guanine. Guanosine + Orthophosphate <=> Guanine + alpha-D-Ribose 1-phosphate (R02147, EC 2.4.2.1). Catalysed by purine-nucleoside phosphorylase: 123867959.
Step 3: Guanine => Xanthine. Guanine + H2O <=> Xanthine + Ammonia (R01676, EC 3.5.4.3). Catalysed by guanine deaminase: 123876735.
Step 4: Xanthine => Urate. Reaction R02103 (ry, Xdh2, 123872921, 123872923, 123873115, 123873116, 123873117, 123873118, 123873119, 123873120, 123873121, 123873139, 123873140, 123873263, 123873299, 123873431), as in step 7 of module M00958. Alternatively: Reaction R02107 (ry, Xdh2, 123872921, 123872923, 123873115, 123873116, 123873117, 123873118, 123873119, 123873120, 123873121, 123873139, 123873140, 123873263, 123873299, 123873431), as in step 7 of module M00958.

## Further reactions
  Adenine <=> AMP. AMP + Diphosphate <=> Adenine + 5-Phospho-alpha-D-ribose 1-diphosphate (R00190, EC 2.4.2.7). Catalysed by adenine phosphoribosyltransferase: Aprt (123865483).
  GDP => GMP. GDP + H2O <=> GMP + Orthophosphate (R00328, EC 3.6.1.6). Catalysed by ectonucleoside triphosphate diphosphohydrolase 5/6: NTPase (123871296); soluble calcium-activated nucleotidase 1: 123872121.
  GMP => IMP. IMP + Ammonia + NADP+ <=> GMP + NADPH + H+ (R01134, EC 1.7.1.7). Catalysed by GMP reductase: 123865299.
  Deoxyguanosine => dGMP. ATP + Deoxyguanosine <=> ADP + dGMP (R01967, EC 2.7.1.145). Catalysed by deoxynucleoside kinase: 123871697, 123871853.
  dGMP => Deoxyguanosine. dGMP + H2O <=> Deoxyguanosine + Orthophosphate (R01968, EC 3.1.3.5, 3.1.3.89). Catalysed by 5'-nucleotidase: 123865071, Nt5b; 5'-deoxynucleotidase: 123877782.
  Deoxyguanosine <=> Guanine. Deoxyguanosine + Orthophosphate <=> Guanine + 2-Deoxy-D-ribose 1-phosphate (R01969, EC 2.4.2.1). Catalysed by purine-nucleoside phosphorylase: 123867959.
  dGMP <=> dGDP. ATP + dGMP <=> ADP + dGDP (R02090, EC 2.7.4.8). Catalysed by guanylate kinase: 123877686.
  UMP => Uridine. UMP + H2O <=> Uridine + Orthophosphate (R00963, EC 3.1.3.5). Catalysed by 5'-nucleotidase: 123865071, Nt5b.
  Uridine => UMP. ATP + Uridine <=> ADP + UMP (R00964, EC 2.7.1.48). Catalysed by uridine kinase: Uck (123864960), l(2)k01209 (123868074).
  Uridine => UMP. GTP + Uridine <=> GDP + UMP (R00968, EC 2.7.1.48). Catalysed by uridine kinase: Uck, l(2)k01209.
  Uridine <=> Uracil. Uridine + Orthophosphate <=> Uracil + alpha-D-Ribose 1-phosphate (R01876, EC 2.4.2.3). Catalysed by uridine phosphorylase: 123865476, 123869814.
  CMP => Cytidine. CMP + H2O <=> Cytidine + Orthophosphate (R00511, EC 3.1.3.5, 3.1.3.91). Catalysed by 5'-nucleotidase: 123865071, Nt5b; 7-methylguanosine nucleotidase: cN-IIIB (123866184).
  Cytidine => CMP. ATP + Cytidine <=> ADP + CMP (R00513, EC 2.7.1.48). Catalysed by uridine kinase: Uck, l(2)k01209.
  CMP <=> CDP. ATP + CMP <=> ADP + CDP (R00512, EC 2.7.4.14). Catalysed by UMP-CMP kinase: Dak1.
  Cytidine => CMP. GTP + Cytidine <=> GDP + CMP (R00517, EC 2.7.1.48). Catalysed by uridine kinase: Uck, l(2)k01209.
  Cytidine => Uridine. Cytidine + H2O <=> Uridine + Ammonia (R01878, EC 3.5.4.5). Catalysed by cytidine deaminase: 123873872.
  dCMP => dUMP. dCMP + H2O <=> dUMP + Ammonia (R01663, EC 3.5.4.12). Catalysed by dCMP deaminase: 123876398.
  dUMP => dUDP. ATP + dUMP <=> ADP + dUDP (R02098, EC 2.7.4.9). Catalysed by dTMP kinase: 123871979.
  dUMP => Deoxyuridine. dUMP + H2O <=> Deoxyuridine + Orthophosphate (R02102, EC 3.1.3.5, 3.1.3.89). Catalysed by 5'-nucleotidase: 123865071, Nt5b; 5'-deoxynucleotidase: 123877782.
  Deoxyuridine => dUMP. ATP + Deoxyuridine <=> ADP + dUMP (R02099, EC 2.7.1.145). Catalysed by deoxynucleoside kinase: 123871697, 123871853.
  dCMP => Deoxycytidine. dCMP + H2O <=> Deoxycytidine + Orthophosphate (R01664, EC 3.1.3.5, 3.1.3.89). Catalysed by 5'-nucleotidase: 123865071, Nt5b; 5'-deoxynucleotidase: 123877782.
  Deoxycytidine => dCMP. ATP + Deoxycytidine <=> ADP + dCMP (R01666, EC 2.7.1.145). Catalysed by deoxynucleoside kinase: 123871697, 123871853.
  dCMP <=> dCDP. ATP + dCMP <=> ADP + dCDP (R01665, EC 2.7.4.14). Catalysed by UMP-CMP kinase: Dak1.
  Deoxycytidine => Deoxyuridine. Deoxycytidine + H2O <=> Deoxyuridine + Ammonia (R02485, EC 3.5.4.5). Catalysed by cytidine deaminase: 123873872.
  dTMP => Thymidine. dTMP + H2O <=> Thymidine + Orthophosphate (R01569, EC 3.1.3.5, 3.1.3.89). Catalysed by 5'-nucleotidase: 123865071, Nt5b; 5'-deoxynucleotidase: 123877782.
  Thymidine => dTMP. ATP + Thymidine <=> ADP + dTMP (R01567, EC 2.7.1.145). Catalysed by deoxynucleoside kinase: 123871697, 123871853.
  Adenosine <=> AMP. ATP + Adenosine <=> ADP + AMP (R00185, EC 2.7.1.20). Catalysed by adenosine kinase: Adk2 (123873727).
  Adenosine <=> Adenine. Adenosine + Orthophosphate <=> Adenine + alpha-D-Ribose 1-phosphate (R01561, EC 2.4.2.1). Catalysed by purine-nucleoside phosphorylase: 123867959.
  Xanthosine 5'-phosphate => Xanthosine. Xanthosine 5'-phosphate + H2O <=> Xanthosine + Orthophosphate (R02719, EC 3.1.3.5). Catalysed by 5'-nucleotidase: 123865071, Nt5b.
  Xanthosine <=> Xanthine. Xanthosine + Orthophosphate <=> Xanthine + alpha-D-Ribose 1-phosphate (R02297, EC 2.4.2.1). Catalysed by purine-nucleoside phosphorylase: 123867959.
  ATP => ADP. ATP + H2O <=> ADP + Orthophosphate (R00086, EC 3.6.1.15). Catalysed by nucleoside-triphosphatase: 123871584.
  XTP => Xanthosine 5'-phosphate. XTP + H2O <=> Xanthosine 5'-phosphate + Diphosphate (R02720, EC 3.6.1.66). Catalysed by XTP/dITP diphosphohydrolase: 123868244.
  dIDP <=> dITP. ATP + dIDP <=> ADP + dITP (R03530, EC 2.7.4.6). Catalysed by nucleoside-diphosphate kinase: awd, 123874103, nmdyn-D7, 123876053.
  dITP => 2'-Deoxyinosine 5'-phosphate. dITP + H2O <=> 2'-Deoxyinosine 5'-phosphate + Diphosphate (R03531, EC 3.6.1.66). Catalysed by XTP/dITP diphosphohydrolase: 123868244.
  2'-Deoxyinosine 5'-phosphate => Deoxyinosine. 2'-Deoxyinosine 5'-phosphate + H2O <=> Deoxyinosine + Orthophosphate (R12958, EC 3.1.3.5, 3.1.3.89). Catalysed by 5'-nucleotidase: 123865071, Nt5b; 5'-deoxynucleotidase: 123877782.
  Deoxyinosine <=> Hypoxanthine. Deoxyinosine + Orthophosphate <=> Hypoxanthine + 2-Deoxy-D-ribose 1-phosphate (R02748, EC 2.4.2.1). Catalysed by purine-nucleoside phosphorylase: 123867959.
  IDP <=> ITP. ATP + IDP <=> ADP + ITP (R00722, EC 2.7.4.6). Catalysed by nucleoside-diphosphate kinase: awd, 123874103, nmdyn-D7, 123876053.
  IDP => IMP. IDP + H2O <=> IMP + Orthophosphate (R00961, EC 3.6.1.6). Catalysed by ectonucleoside triphosphate diphosphohydrolase 5/6: NTPase; soluble calcium-activated nucleotidase 1: 123872121.
  dAMP <=> dADP. ATP + dAMP <=> ADP + dADP (R01547, EC 2.7.4.3). Catalysed by adenylate kinase: 123866560, Ak1, Ak2; adenylate kinase: Ak6.
  dAMP => Deoxyadenosine. dAMP + H2O <=> Deoxyadenosine + Orthophosphate (R02088, EC 3.1.3.5, 3.1.3.89). Catalysed by 5'-nucleotidase: 123865071, Nt5b; 5'-deoxynucleotidase: 123877782.
  Deoxyadenosine => dAMP. ATP + Deoxyadenosine <=> ADP + dAMP (R02089, EC 2.7.1.145). Catalysed by deoxynucleoside kinase: 123871697, 123871853.
  Deoxyadenosine => Deoxyinosine. Deoxyadenosine + H2O <=> Deoxyinosine + Ammonia (R02556, EC 3.5.4.4). Catalysed by adenosine deaminase CECR1: 123870841, 123870842, 123870880.
  Deoxyadenosine <=> Adenine. Deoxyadenosine + Orthophosphate <=> Adenine + 2-Deoxy-D-ribose 1-phosphate (R02557, EC 2.4.2.1). Catalysed by purine-nucleoside phosphorylase: 123867959.

## Modules complete in this genome
  Adenine ribonucleotide biosynthesis, IMP => ADP,ATP (M00049)
  Guanine ribonucleotide biosynthesis, IMP => GDP,GTP (M00050)
  Pyrimidine ribonucleotide biosynthesis, UMP => UDP/UTP,CDP/CTP (M00052)
  Deoxyribonucleotide biosynthesis, ADP/GDP/CDP/UDP => dATP/dGTP/dCTP/dUTP (M00053)
  Pyrimidine deoxyribonucleotide biosynthesis, UDP => dTTP (M00938)
  Guanine ribonucleotide degradation, GMP => Urate (M00959)
  Adenine ribonucleotide degradation, AMP => Urate (M00958)
